Reactions with no subsystem in an organism or community that the file does not name
Subsystem of MegaModel for ASV00239 from 2 GCFs (ModelSEED/ProjectNotebooks), a genome-scale metabolic model of an organism or community that the file does not name. It holds 8 reactions and 14 genes.

1. O-Acetyl-L-homoserine acetate-lyase (AHSERL3), EC 2.5.1.49
   Reduced thioredoxin + thiosulfate(2-) + O-Acetyl-L-homoserine <-> Sulfite + Oxidized thioredoxin + Acetate + H+ + L-homocysteine  (cytosol)
   Genes: ADH66_RS03005 or ADH66_RS06445
   MetaNetX MNXR93985

2. 4-carboxymuconolactone decarboxylase (CMLDC), EC 4.1.1.44
   2-Carboxy-2,5-dihydro-5-oxofuran-2-acetate + H+ -> 5-Oxo-4,5-dihydrofuran-2-acetate + CO2  (cytosol)
   Genes: ADH66_RS10460 or ADH66_RS10390 or ADH66_RS10395 or ADH66_RS10455
   MetaNetX MNXR228

3. 2-oxoglutarate synthase (rev) (OOR2r), EC 1.2.7.3
   Reduced ferredoxin + CO2 + Succinyl-CoA <-> Oxidized ferredoxin + 2-Oxoglutarate + CoA + H+  (cytosol)
   Genes: ADH66_RS06680 or ADH66_RS06690 or ADH66_RS06685 or ADH66_RS06675
   MetaNetX MNXR84838

4. Stearoyl-glycerol-3-phosphate O-acyltransferase (SGAT)
   Glycerol 3-phosphate + Stearoyl-CoA (n-C18:0CoA) -> 1-octadecanoyl-sn-glycerol 3-phosphate + CoA  (cytosol)
   Genes: ADH66_RS04250 and ADH66_RS14875
   MetaNetX MNXR92341

5. thymidine kinase GTPThymidine (TMDK2), EC 2.7.1.21
   GTP + Thymidine -> dTMP + GDP + H+  (cytosol)

6. ATP:(R)-Glycerate 3-Phosphotransferase Ec:2.7.1.31 (r0339)
   ATP + D-glycerate -> 3-Phospho-D-glycerate + ADP + H+  (cytosol)
   Genes: ADH66_RS08085
   MetaNetX MNXR2756

7. Formamidopyrimidine Nucleoside Triphosphate 7, 8-8, 9-Dihydrolase (r0775), EC 3.5.4.16
   Formamidopyrimidine nucleoside triphosphate + H2O -> 2,5-Diaminopyrimidine nucleoside triphosphate + Formate + H+  (cytosol)
   Genes: ADH66_RS18350
   MetaNetX MNXR85297

8. bio1
   0.0018061 Anteisoheptadecanoyllipoteichoic acid (n=24), linked, N-acetyl-D-glucosamine + 0.0018061 Anteisoheptadecanoyllipoteichoic acid (n=24), linked, D-alanine substituted + 0.0018061 Anteisoheptadecanoyllipoteichoic acid (n=24), linked, glucose substituted + 0.0018061 Isoheptadecanoyllipoteichoic acid (n=24), linked, N-acetyl-D-glucosamine + 0.0018061 Isoheptadecanoyllipoteichoic acid (n=24), linked, D-alanine substituted + 0.0018061 Isoheptadecanoyllipoteichoic acid (n=24), linked, glucose substituted + 0.0018061 Stearoyllipoteichoic acid (n=24), linked, N-acetyl-D-glucosamine + 0.0018061 Stearoyllipoteichoic acid (n=24), linked, D-alanine substituted + 0.0018061 Stearoyllipoteichoic acid (n=24), linked, glucose substituted + 0.0079397 10-Formyltetrahydrofolate + 0.0079397 2-Demethylmenaquinone 8 + 0.0079397 5-Methyltetrahydrofolate + 0.0079397 acyl carrier protein + 0.0018061 Peptidoglycan polymer (n subunits) + 0.0079397 Adenosylcobalamin + 0.0018061 Anteisoheptadecanoyllipoteichoic acid (n=24), linked, unsubstituted + 0.26756 L-alanine + 0.0079397 S-Adenosyl-L-methionine + 0.1934 L-arginine + 0.14833 L-asparagine + 0.14833 L-aspartate + 41.2914 ATP + 0.0079397 calcium(2+) + 0.0079397 Chloride + 0.0085871 cardiolipin (tetraoctadecanoyl, n-C18:0) + 0.0085871 cardiolipin (14-methyl-hexadecanoyl, anteiso-C17) + 0.0085871 cardiolipin (15-methyl-hexadecanoyl, iso-C17) + 0.0079397 CoA + 0.0079397 Co2+ + 0.026124 CTP + 0.0079397 Cu2+ + 0.056954 L-cysteine + 0.0122 dATP + 0.014672 dCTP + 0.014672 dGTP + DNA replication + 0.0122 dTTP + 0.0079397 FAD + 0.0079397 Fe2+ + 0.0079397 Fe3+ + 0.261 L-glutamine + 0.261 L-glutamate + 0.40933 Glycine + 0.0018061 glycerol teichoic acid (n=45), linked, unsubstituted + 0.0018061 glycerol teichoic acid (n=45), linked, D-ala substituted + 0.0018061 glycerol teichoic acid (n=45), linked, glucose substituted + 0.0079397 Reduced glutathione + 0.042403 GTP + 41.257 H+ + 0.081948 L-histidine + 0.0018061 Isoheptadecanoyllipoteichoic acid (n=24), linked, unsubstituted + 0.27043 L-isoleucine + 0.0079397 potassium + 0.34746 L-leucine + 0.3237 L-lysine + 0.1135 L-methionine + 0.0079397 magnesium + 0.0079397 Mn2+ + 0.0079397 Menaquinone 8 + 0.0079397 NAD+ + 0.0079397 NADP+ + 0.0085871 phosphatidylethanolamine (dioctadecanoyl, n-C18:0) + 0.0085871 Phosphatidylethanolamine (14-methyl-hexadecanoyl, anteiso-C17) + 0.0085871 Phosphatidylethanolamine (15-methyl-hexadecanoyl, iso-C17) + 0.0085871 Phosphatidylglycerol (dioctadecanoyl, n-C18:0) + 0.0085871 Phosphatidylglycerol (14-methyl-hexadecanoyl, anteiso-C17) + 0.0085871 Phosphatidylglycerol (15-methyl-hexadecanoyl, iso-C17) + 0.17619 L-phenylalanine + 0.0079397 Protoheme + 0.16103 L-proline + Protein biosynthesis + 0.0079397 Putrescine + 0.0079397 Pyridoxal 5-phosphate + 0.0079397 Ubiquinone-8 + 0.0079397 Riboflavin + RNA transcription + 0.21675 L-serine + 0.0079397 Siroheme + 0.0079397 sulfate + 0.0079397 Spermidine + 0.0018061 Stearoyllipoteichoic acid (n=24), linked, unsubstituted + 0.0018061 minor teichoic acid (acetylgalactosamine glucose phosphate, n=30) + 0.0079397 5,6,7,8-Tetrahydrofolate + 0.0079397 Thiamine diphosphate + 0.18684 L-threonine + 0.054496 L-tryptophan + 0.11104 L-tyrosine + 0.0018061 Undecaprenyl diphosphate + 0.028225 UTP + 0.30772 L-valine + 0.0079397 Zinc -> 0.0072242 Peptidoglycan polymer (n-1 subunits) + 41.257 ADP + 0.0079397 apoprotein + Produced biomass + 0.0079397 Cobinamide + 0.0079397 5,6-Dimethylbenzimidazole + 45.354 H2O + 41.2491 phosphate + 0.18489 Diphosphate  (cytosol)